Model Exported from COBRA Toolbox (hongzhonglu/yeast_GEM_multi_omics_analysis): Transport [ce, erm]
Organism: Saccharomyces cerevisiae S288C
44 reactions.

1. 1-phosphatidyl-1D-myo-inositol (1-16:0, 2-16:1) transport, ER membrane-cell envelope (r_3869)
   1-phosphatidyl-1D-myo-inositol (1-16:0, 2-16:1) (s_3118) <-> 1-phosphatidyl-1D-myo-inositol (1-16:0, 2-16:1) (s_3323)  (cytoplasm)

2. 1-phosphatidyl-1D-myo-inositol (1-16:1, 2-16:1) transport, ER membrane-cell envelope (r_3870)
   1-phosphatidyl-1D-myo-inositol (1-16:1, 2-16:1) (s_3119) <-> 1-phosphatidyl-1D-myo-inositol (1-16:1, 2-16:1) (s_3326)  (cytoplasm)

3. 1-phosphatidyl-1D-myo-inositol (1-18:0, 2-16:1) transport, ER membrane-cell envelope (r_3871)
   1-phosphatidyl-1D-myo-inositol (1-18:0, 2-16:1) (s_3120) <-> 1-phosphatidyl-1D-myo-inositol (1-18:0, 2-16:1) (s_3328)  (cytoplasm)

4. 1-phosphatidyl-1D-myo-inositol (1-18:1, 2-16:1) transport, ER membrane-cell envelope (r_3872)
   1-phosphatidyl-1D-myo-inositol (1-18:1, 2-16:1) (s_3121) <-> 1-phosphatidyl-1D-myo-inositol (1-18:1, 2-16:1) (s_3330)  (cytoplasm)

5. 1-phosphatidyl-1D-myo-inositol (1-16:0, 2-18:1) transport, ER membrane-cell envelope (r_3873)
   1-phosphatidyl-1D-myo-inositol (1-16:0, 2-18:1) (s_3122) <-> 1-phosphatidyl-1D-myo-inositol (1-16:0, 2-18:1) (s_3332)  (cytoplasm)

6. 1-phosphatidyl-1D-myo-inositol (1-16:1, 2-18:1) transport, ER membrane-cell envelope (r_3874)
   1-phosphatidyl-1D-myo-inositol (1-16:1, 2-18:1) (s_3123) <-> 1-phosphatidyl-1D-myo-inositol (1-16:1, 2-18:1) (s_3334)  (cytoplasm)

7. 1-phosphatidyl-1D-myo-inositol (1-18:0, 2-18:1) transport, ER membrane-cell envelope (r_3875)
   1-phosphatidyl-1D-myo-inositol (1-18:0, 2-18:1) (s_3124) <-> 1-phosphatidyl-1D-myo-inositol (1-18:0, 2-18:1) (s_3336)  (cytoplasm)

8. 1-phosphatidyl-1D-myo-inositol (1-18:1, 2-18:1) transport, ER membrane-cell envelope (r_3876)
   1-phosphatidyl-1D-myo-inositol (1-18:1, 2-18:1) (s_3125) <-> 1-phosphatidyl-1D-myo-inositol (1-18:1, 2-18:1) (s_3338)  (cytoplasm)

9. phosphatidylcholine (1-16:0, 2-16:1) transport, ER membrane-cell envelope (r_3877)
   phosphatidylcholine (1-16:0, 2-16:1) (s_3207) <-> phosphatidylcholine (1-16:0, 2-16:1) (s_3448)  (cytoplasm)

10. phosphatidylcholine (1-16:1, 2-16:1) transport, ER membrane-cell envelope (r_3878)
   phosphatidylcholine (1-16:1, 2-16:1) (s_3208) <-> phosphatidylcholine (1-16:1, 2-16:1) (s_3452)  (cytoplasm)

11. phosphatidylcholine (1-18:0, 2-16:1) transport, ER membrane-cell envelope (r_3879)
   phosphatidylcholine (1-18:0, 2-16:1) (s_3209) <-> phosphatidylcholine (1-18:0, 2-16:1) (s_3454)  (cytoplasm)

12. phosphatidylcholine (1-18:1, 2-16:1) transport, ER membrane-cell envelope (r_3880)
   phosphatidylcholine (1-18:1, 2-16:1) (s_3210) <-> phosphatidylcholine (1-18:1, 2-16:1) (s_3456)  (cytoplasm)

13. phosphatidylcholine (1-16:0, 2-18:1) transport, ER membrane-cell envelope (r_3881)
   phosphatidylcholine (1-16:0, 2-18:1) (s_3211) <-> phosphatidylcholine (1-16:0, 2-18:1) (s_3458)  (cytoplasm)

14. phosphatidylcholine (1-16:1, 2-18:1) transport, ER membrane-cell envelope (r_3882)
   phosphatidylcholine (1-16:1, 2-18:1) (s_3212) <-> phosphatidylcholine (1-16:1, 2-18:1) (s_3460)  (cytoplasm)

15. phosphatidylcholine (1-18:0, 2-18:1) transport, ER membrane-cell envelope (r_3883)
   phosphatidylcholine (1-18:0, 2-18:1) (s_3213) <-> phosphatidylcholine (1-18:0, 2-18:1) (s_3461)  (cytoplasm)

16. phosphatidylcholine (1-18:1, 2-18:1) transport, ER membrane-cell envelope (r_3884)
   phosphatidylcholine (1-18:1, 2-18:1) (s_3214) <-> phosphatidylcholine (1-18:1, 2-18:1) (s_3462)  (cytoplasm)

17. lignoceric acid transport, cell envelope-ER membrane (r_3901)
   lignoceric acid (s_2864) <-> lignoceric acid (s_2869)  (cytoplasm)

18. cerotic acid transport, cell envelope-ER membrane (r_3902)
   cerotic acid (s_2866) <-> cerotic acid (s_2870)  (cytoplasm)

19. phosphatidate (1-16:0, 2-16:1) transport, cell envelope-ER membrane (r_3903)
   phosphatidate (1-16:0, 2-16:1) (s_3527) <-> phosphatidate (1-16:0, 2-16:1) (s_2954)  (cytoplasm)

20. phosphatidate (1-16:1, 2-16:1) transport, cell envelope-ER membrane (r_3904)
   phosphatidate (1-16:1, 2-16:1) (s_3528) <-> phosphatidate (1-16:1, 2-16:1) (s_2956)  (cytoplasm)

21. phosphatidate (1-18:0, 2-16:1) transport, cell envelope-ER membrane (r_3905)
   phosphatidate (1-18:0, 2-16:1) (s_3529) <-> phosphatidate (1-18:0, 2-16:1) (s_2958)  (cytoplasm)

22. phosphatidate (1-18:1, 2-16:1) transport, cell envelope-ER membrane (r_3906)
   phosphatidate (1-18:1, 2-16:1) (s_3530) <-> phosphatidate (1-18:1, 2-16:1) (s_2960)  (cytoplasm)

23. phosphatidate (1-16:0, 2-18:1) transport, cell envelope-ER membrane (r_3907)
   phosphatidate (1-16:0, 2-18:1) (s_3531) <-> phosphatidate (1-16:0, 2-18:1) (s_2955)  (cytoplasm)

24. phosphatidate (1-16:1, 2-18:1) transport, cell envelope-ER membrane (r_3908)
   phosphatidate (1-16:1, 2-18:1) (s_3532) <-> phosphatidate (1-16:1, 2-18:1) (s_2957)  (cytoplasm)

25. phosphatidate (1-18:0, 2-18:1) transport, cell envelope-ER membrane (r_3909)
   phosphatidate (1-18:0, 2-18:1) (s_3533) <-> phosphatidate (1-18:0, 2-18:1) (s_2959)  (cytoplasm)

26. phosphatidate (1-18:1, 2-18:1) transport, cell envelope-ER membrane (r_3910)
   phosphatidate (1-18:1, 2-18:1) (s_3534) <-> phosphatidate (1-18:1, 2-18:1) (s_2961)  (cytoplasm)

27. 1-phosphatidyl-1D-myo-inositol 4-phosphate (1-16:0, 2-16:1) transport, cell envelope-ER membrane (r_3911)
   1-phosphatidyl-1D-myo-inositol 4-phosphate (1-16:0, 2-16:1) (s_3325) <-> 1-phosphatidyl-1D-myo-inositol 4-phosphate (1-16:0, 2-16:1) (s_3584)  (cytoplasm)

28. 1-phosphatidyl-1D-myo-inositol 4-phosphate (1-16:1, 2-16:1) transport, cell envelope-ER membrane (r_3912)
   1-phosphatidyl-1D-myo-inositol 4-phosphate (1-16:1, 2-16:1) (s_3327) <-> 1-phosphatidyl-1D-myo-inositol 4-phosphate (1-16:1, 2-16:1) (s_3585)  (cytoplasm)

29. 1-phosphatidyl-1D-myo-inositol 4-phosphate (1-18:0, 2-16:1) transport, cell envelope-ER membrane (r_3913)
   1-phosphatidyl-1D-myo-inositol 4-phosphate (1-18:0, 2-16:1) (s_3329) <-> 1-phosphatidyl-1D-myo-inositol 4-phosphate (1-18:0, 2-16:1) (s_3586)  (cytoplasm)

30. 1-phosphatidyl-1D-myo-inositol 4-phosphate (1-18:1, 2-16:1) transport, cell envelope-ER membrane (r_3914)
   1-phosphatidyl-1D-myo-inositol 4-phosphate (1-18:1, 2-16:1) (s_3331) <-> 1-phosphatidyl-1D-myo-inositol 4-phosphate (1-18:1, 2-16:1) (s_3587)  (cytoplasm)

31. 1-phosphatidyl-1D-myo-inositol 4-phosphate (1-16:0, 2-18:1) transport, cell envelope-ER membrane (r_3915)
   1-phosphatidyl-1D-myo-inositol 4-phosphate (1-16:0, 2-18:1) (s_3333) <-> 1-phosphatidyl-1D-myo-inositol 4-phosphate (1-16:0, 2-18:1) (s_3588)  (cytoplasm)

32. 1-phosphatidyl-1D-myo-inositol 4-phosphate (1-16:1, 2-18:1) transport, cell envelope-ER membrane (r_3916)
   1-phosphatidyl-1D-myo-inositol 4-phosphate (1-16:1, 2-18:1) (s_3335) <-> 1-phosphatidyl-1D-myo-inositol 4-phosphate (1-16:1, 2-18:1) (s_3589)  (cytoplasm)

33. 1-phosphatidyl-1D-myo-inositol 4-phosphate (1-18:0, 2-18:1) transport, cell envelope-ER membrane (r_3917)
   1-phosphatidyl-1D-myo-inositol 4-phosphate (1-18:0, 2-18:1) (s_3337) <-> 1-phosphatidyl-1D-myo-inositol 4-phosphate (1-18:0, 2-18:1) (s_3590)  (cytoplasm)

34. 1-phosphatidyl-1D-myo-inositol 4-phosphate (1-18:1, 2-18:1) transport, cell envelope-ER membrane (r_3918)
   1-phosphatidyl-1D-myo-inositol 4-phosphate (1-18:1, 2-18:1) (s_3339) <-> 1-phosphatidyl-1D-myo-inositol 4-phosphate (1-18:1, 2-18:1) (s_3591)  (cytoplasm)

35. 1-phosphatidyl-1D-myo-inositol 4,5-bisphosphate (1-16:0, 2-16:1) transport, cell envelope-ER membrane (r_3919)
   1-phosphatidyl-1D-myo-inositol 4,5-bisphosphate (1-16:0, 2-16:1) (s_3408) <-> 1-phosphatidyl-1D-myo-inositol 4,5-bisphosphate (1-16:0, 2-16:1) (s_3608)  (cytoplasm)

36. 1-phosphatidyl-1D-myo-inositol 4,5-bisphosphate (1-16:1, 2-16:1) transport, cell envelope-ER membrane (r_3920)
   1-phosphatidyl-1D-myo-inositol 4,5-bisphosphate (1-16:1, 2-16:1) (s_3409) <-> 1-phosphatidyl-1D-myo-inositol 4,5-bisphosphate (1-16:1, 2-16:1) (s_3609)  (cytoplasm)

37. 1-phosphatidyl-1D-myo-inositol 4,5-bisphosphate (1-18:0, 2-16:1) transport, cell envelope-ER membrane (r_3921)
   1-phosphatidyl-1D-myo-inositol 4,5-bisphosphate (1-18:0, 2-16:1) (s_3410) <-> 1-phosphatidyl-1D-myo-inositol 4,5-bisphosphate (1-18:0, 2-16:1) (s_3610)  (cytoplasm)

38. 1-phosphatidyl-1D-myo-inositol 4,5-bisphosphate (1-18:1, 2-16:1) transport, cell envelope-ER membrane (r_3922)
   1-phosphatidyl-1D-myo-inositol 4,5-bisphosphate (1-18:1, 2-16:1) (s_3411) <-> 1-phosphatidyl-1D-myo-inositol 4,5-bisphosphate (1-18:1, 2-16:1) (s_3611)  (cytoplasm)

39. 1-phosphatidyl-1D-myo-inositol 4,5-bisphosphate (1-16:0, 2-18:1) transport, cell envelope-ER membrane (r_3923)
   1-phosphatidyl-1D-myo-inositol 4,5-bisphosphate (1-16:0, 2-18:1) (s_3412) <-> 1-phosphatidyl-1D-myo-inositol 4,5-bisphosphate (1-16:0, 2-18:1) (s_3612)  (cytoplasm)

40. 1-phosphatidyl-1D-myo-inositol 4,5-bisphosphate (1-16:1, 2-18:1) transport, cell envelope-ER membrane (r_3924)
   1-phosphatidyl-1D-myo-inositol 4,5-bisphosphate (1-16:1, 2-18:1) (s_3413) <-> 1-phosphatidyl-1D-myo-inositol 4,5-bisphosphate (1-16:1, 2-18:1) (s_3613)  (cytoplasm)

41. 1-phosphatidyl-1D-myo-inositol 4,5-bisphosphate (1-18:0, 2-18:1) transport, cell envelope-ER membrane (r_3925)
   1-phosphatidyl-1D-myo-inositol 4,5-bisphosphate (1-18:0, 2-18:1) (s_3414) <-> 1-phosphatidyl-1D-myo-inositol 4,5-bisphosphate (1-18:0, 2-18:1) (s_3614)  (cytoplasm)

42. 1-phosphatidyl-1D-myo-inositol 4,5-bisphosphate (1-18:1, 2-18:1) transport, cell envelope-ER membrane (r_3926)
   1-phosphatidyl-1D-myo-inositol 4,5-bisphosphate (1-18:1, 2-18:1) (s_3415) <-> 1-phosphatidyl-1D-myo-inositol 4,5-bisphosphate (1-18:1, 2-18:1) (s_3615)  (cytoplasm)

43. zymosteryl palmitoleate transport, ER membrane-cell envelope (r_3927)
   zymosteryl palmitoleate (s_3446) <-> zymosteryl palmitoleate (s_3669)  (cytoplasm)

44. zymosteryl oleate transport, ER membrane-cell envelope (r_3928)
   zymosteryl oleate (s_3445) <-> zymosteryl oleate (s_3670)  (cytoplasm)